Galactose metabolism in Salmonella enterica subsp enterica serovar Enteritidis str CDC 2010K 0956
Subsystem of AGORA2 Salmonella enterica subsp enterica serovar Enteritidis str CDC 2010K 0956, a genome-scale metabolic model of Salmonella enterica subsp enterica serovar Enteritidis str CDC 2010K 0956, version 2.01. It holds 9 reactions and 10 genes.

- D-Galactonate => 2-Dehydro-3-deoxy-D-galactonate + H2O in the cytosol. galactonate dehydratase (EC 4.2.1.6), encoded by SEEE0956_RS29900.
- 2-Dehydro-3-deoxy-D-galactonate + ATP => 2-Dehydro-3-deoxy-D-galactonate 6-phosphate + ADP + H+ in the cytosol. 2-dehydro-3-deoxygalactonokinase (EC 2.7.1.58), encoded by SEEE0956_RS29910.
- 2-Dehydro-3-deoxy-D-galactonate 6-phosphate <=> Glyceraldehyde 3-phosphate + Pyruvate in the cytosol. 2-dehydro-3-deoxy-6-phosphogalactonate aldolase (EC 4.1.2.21), encoded by SEEE0956_RS29905.
- ATP + D-Galactose => ADP + D-galactopyranose 1-phosphate + H+ in the cytosol. Galactokinase (EC 2.7.1.6), encoded by SEEE0956_RS35450.
- D-galactopyranose 1-phosphate + H+ + UTP <=> Diphosphate + UDP-D-galactose(2-) in the cytosol. Galactose-1-Phosphate Uridylyltransferase (EC 2.7.7.10, 2.7.7.64), encoded by SEEE0956_RS35445.
- UDPglucose <=> UDP-D-galactose(2-) in the cytosol. UDPglucose 4-Epimerase (EC 5.1.3.2), encoded by SEEE0956_RS44510 or SEEE0956_RS35440.
- D-galactopyranose 1-phosphate + UDPglucose <=> D-Glucose 1-phosphate + UDP-D-galactose(2-) in the cytosol. UDPglucose-Hexose-1-Phosphate Uridylyltransferase (EC 2.7.7.12), no gene assigned.
- D-Glucose 1-phosphate + H+ + UTP <=> Diphosphate + UDPglucose in the cytosol. UTP-Glucose-1-Phosphate Uridylyltransferase (EC 2.7.7.9), encoded by SEEE0956_RS30885 or SEEE0956_RS44555.
- Galactitol 1-phosphate + NAD+ <=> H+ + NADH + D-Tagatose 6-phosphate in the cytosol. Galactitol-1-phosphate dehydrogenase (EC 1.1.1.251), encoded by SEEE0956_RS29390.